Propanoate metabolism in Helicobacter pylori GAM263BFi
Subsystem of AGORA2 Helicobacter pylori GAM263BFi, a genome-scale metabolic model of Helicobacter pylori GAM263BFi, version 2.01. It holds 7 reactions and 10 genes.
Reactions are grouped by the subsystem they have in other AGORA2 strains.

reaction | equation | compartment | EC | gene rule | PMID
ATP:branched-chain-fatty-acid 1-phosphotransferase | ATP + proton + Isobutyrate, 2-Methylpropanoate ⇌ 2-Methylpropanoyl phosphate + ADP | cytoplasm | - | WP_000909662.1 | -
(S)-Methylmalonyl-CoA hydrolase | Water + (S)-methylmalonyl-CoA(5-) ⇌ Methylmalonate + Coenzyme A + proton | cytoplasm | - | HMPREF1419_RS08770 | -
3-Oxopropanoate:NADP+ oxidoreductase (decarboxylating, CoA-acetylating) | Coenzyme A + 3-oxopropanoate + Nicotinamide adenine dinucleotide phosphate ⇌ proton + Malonyl-CoA + Nicotinamide adenine dinucleotide phosphate - reduced | cytoplasm | - | HMPREF1419_RS04490 or WP_001955675.1 | -
Malonyl CoA pyruvate carboxytransferase | Malonyl-CoA + Pyruvate ⇌ Acetyl-CoA + Oxaloacetate | cytoplasm | - | WP_001955437.1 or HMPREF1419_RS02885 | -
S 2 Methyl 3 oxopropanoyl CoA pyruvate carboxyltransferase | (S)-methylmalonyl-CoA(5-) + Pyruvate ⇌ Oxaloacetate + Propanoyl-CoA | cytoplasm | - | WP_001955437.1 or HMPREF1419_RS02885 | -
Phosphate acetyltransferase | hydrogenphosphate + Propanoyl-CoA → Coenzyme A + Propanoyl phosphate | cytoplasm | 2.3.1.8 | WP_025451338.1 or HMPREF1419_RS03590 | -
Propionate kinase | ADP + Propanoyl phosphate ⇌ ATP + Propionate | cytoplasm | 2.7.2.1 | HMPREF1419_RS03585 or WP_025451337.1 | -

Genes: WP_000909662.1, WP_001955437.1, HMPREF1419_RS02885, HMPREF1419_RS08770, HMPREF1419_RS04490, WP_001955675.1, HMPREF1419_RS03585, WP_025451337.1, WP_025451338.1, HMPREF1419_RS03590